Cardiolipin Biosynthesis CL(16:0/20:4(5Z,8Z,11Z,14Z)/22:6(4Z,7Z,10Z,13Z,16Z,19Z)/20:4(5Z,8Z,11Z,14Z)) (SMP0092814, PW093835)

Organism: Rattus norvegicus
Category: Metabolite Pathway / Metabolic

Reactions
1. NADH + Dihydroxyacetone phosphate + Hydrogen Ion => NAD + Glycerol 3-phosphate; catalysed by Glycerol-3-phosphate dehydrogenase [NAD(+)], cytoplasmic (Gpd1l)
2. Palmityl-CoA + Glycerol 3-phosphate => Coenzyme A + LPA(16:0/0:0); catalysed by Glycerol-3-phosphate acyltransferase 2, mitochondrial (Gpat2)
3. Arachidonyl-CoA + LPA(16:0/0:0) => Coenzyme A + PA(16:0/20:4(5Z,8Z,11Z,14Z)); catalysed by 1-acylglycerol-3-phosphate O-acyltransferase 1
4. Transport: PA(16:0/20:4(5Z,8Z,11Z,14Z)) [Mitochondrial Outer Membrane] => PA(16:0/20:4(5Z,8Z,11Z,14Z)) [Mitochondrial Inner Membrane]
5. Cytidine triphosphate + PA(16:0/20:4(5Z,8Z,11Z,14Z)) => CDP-DG(16:0/20:4(5Z,8Z,11Z,14Z)) + Pyrophosphate; catalysed by Phosphatidate cytidylyltransferase (Cds2); EC 2.7.7.41
6. CDP-DG(16:0/20:4(5Z,8Z,11Z,14Z)) + Glycerol 3-phosphate => Cytidine monophosphate + PGP(16:0/20:4(5Z,8Z,11Z,14Z)); catalysed by CDP-diacylglycerol--glycerol-3-phosphate 3-phosphatidyltransferase (Pgs1); EC 2.7.8.5
7. Water + PGP(16:0/20:4(5Z,8Z,11Z,14Z)) => PG(16:0/20:4(5Z,8Z,11Z,14Z)) + Phosphate; catalysed by Phosphatidylglycerophosphatase and protein-tyrosine phosphatase 1 (Ptpmt1)
8. PG(16:0/20:4(5Z,8Z,11Z,14Z)) + CDP-DG(22:6(4Z,7Z,10Z,13Z,16Z,19Z)/20:4(5Z,8Z,11Z,14Z)) => Cytidine monophosphate + CL(16:0/20:4(5Z,8Z,11Z,14Z)/22:6(4Z,7Z,10Z,13Z,16Z,19Z)/20:4(5Z,8Z,11Z,14Z)); catalysed by Cardiolipin synthase (CMP-forming) (Crls1)

Linked pathways
Glycolysis via Dihydroxyacetone phosphate

Proteins
Phosphatidate cytidylyltransferase (Cds2, G3V8W2); Phosphatidylglycerophosphatase and protein-tyrosine phosphatase 1 (Ptpmt1, G3V7B6); CDP-diacylglycerol--glycerol-3-phosphate 3-phosphatidyltransferase (Pgs1, D4A5W8); Cardiolipin synthase (CMP-forming) (Crls1, Q5U2V5); Glycerol-3-phosphate dehydrogenase [NAD(+)] (Gpd1l, D3ZAP9); Glycerol-3-phosphate acyltransferase 2, mitochondrial (Gpat2, D3ZI76); 1-acylglycerol-3-phosphate O-acyltransferase 1

Metabolites
Arachidonyl-CoA; CDP-DG(16:0/20:4(5Z,8Z,11Z,14Z)); CDP-DG(22:6(4Z,7Z,10Z,13Z,16Z,19Z)/20:4(5Z,8Z,11Z,14Z)); CL(16:0/20:4(5Z,8Z,11Z,14Z)/22:6(4Z,7Z,10Z,13Z,16Z,19Z)/20:4(5Z,8Z,11Z,14Z)); Coenzyme A; Cytidine monophosphate; Cytidine triphosphate; Dihydroxyacetone phosphate; Glycerol 3-phosphate; Hydrogen Ion; LPA(16:0/0:0); NAD; NADH; PA(16:0/20:4(5Z,8Z,11Z,14Z)); PG(16:0/20:4(5Z,8Z,11Z,14Z)); PGP(16:0/20:4(5Z,8Z,11Z,14Z)); Palmityl-CoA; Phosphate; Pyrophosphate; Water

Description
Cardiolipin (CL) is an important component of the inner mitochondrial membrane where it constitutes about 20% of the total lipid composition. It is essential for the optimal function of numerous enzymes that are involved in mitochondrial energy metabolism (Wikipedia). Cardiolipin biosynthesis occurs mainly in the mitochondria, but there also exists an alternative synthesis route for CDP-diacylglycerol that takes place in the endoplasmic reticulum. This second route may supplement this pathway. All membrane-localized enzymes are coloured dark green in the image. First, dihydroxyacetone phosphate (or glycerone phosphate) from glycolysis is used by the cytosolic enzyme glycerol-3-phosphate dehydrogenase [NAD(+)] to synthesize sn-glycerol 3-phosphate. Second, the mitochondrial outer membrane enzyme glycerol-3-phosphate acyltransferase esterifies an acyl-group to the sn-1 position of sn-glycerol 3-phosphate to form 1-acyl-sn-glycerol 3-phosphate (lysophosphatidic acid or LPA). Third, the enzyme 1-acyl-sn-glycerol-3-phosphate acyltransferase converts LPA into phosphatidic acid (PA or 1,2-diacyl-sn-glycerol 3-phosphate) by esterifying an acyl-group to the sn-2 position of the glycerol backbone. PA is then transferred to the inner mitochondrial membrane to continue cardiolipin synthesis. Fourth, magnesium-dependent phosphatidate cytidylyltransferase catalyzes the conversion of PA into CDP-diacylglycerol. Fifth, CDP-diacylglycerol--glycerol-3-phosphate 3-phosphatidyltransferase synthesizes phosphatidylglycerophosphate (PGP). Sixth, phosphatidylglycerophosphatase and protein-tyrosine phosphatase dephosphorylates PGP to form phosphatidylglycerol (PG). Last, cardiolipin synthase catalyzes the synthesis of cardiolipin by transferring a phosphatidyl group from a second CDP-diacylglycerol to PG. It requires a divalent metal cation cofactor.

References
PMID 15057822, PMID 22673903, PMID 15489334, PMID 15632090